SRR9220080.asm1 (Gibbons-Lab/2021_microbiome_course_data): Amino acid metabolism: Valine, Leucine and Isoleucine biosynthesis
Organism: an organism or community that the file does not name
3 reactions and 3 genes.
The model file names no subsystems; reactions are grouped by the subsystem or pathway that their identifiers have in BiGG, VMH, KEGG or MetaCyc, so a group may be only a fragment of its pathway.

1. Acetolactate synthase (step 2) (ACLSb)
   2-(alpha-Hydroxyethyl)thiamine diphosphate + Pyruvate → (S)-2-Acetolactate + Thiamine diphosphate  (cytosol)
   Genes: k141_80_230 or k141_80_231

2. Ketol-acid reductoisomerase (KARI_1)
   (S)-2-Aceto-2-hydroxybutanoate → (R)-3-Hydroxy-3-methyl-2-oxopentanoate  (cytosol)
   Genes: k141_80_391

3. Ketol-acid reductoisomerase, (R)-2,3-Dihydroxy-3-methylpentanoate forming (KARI_23dhmp_1)
   (R)-3-Hydroxy-3-methyl-2-oxopentanoate + H+ + NADPH → (R)-2,3-Dihydroxy-3-methylpentanoate + NADP+  (cytosol)
   Genes: k141_80_391

Genes: k141_80_230, k141_80_231, k141_80_391